A KEGG organism pathway
Organism: Vibrio aquimaris (Prokaryotes > Bacteria > other Gammaproteobacteria > Vibrio)
Genes are placed on KEGG's reference pathway by orthology. The organism may not use every step.
Only part of this genome's gene assignments is listed here. (part 3 of 3)

[Further reactions]
* L-Proline <=> (S)-1-Pyrroline-5-carboxylate. L-Proline + NADP+ <=> (S)-1-Pyrroline-5-carboxylate + NADPH + H+ (R01251, EC 1.5.1.2). Catalysed by pyrroline-5-carboxylate reductase: proC.
* L-Proline <=> (S)-1-Pyrroline-5-carboxylate. L-Proline + Quinone <=> (S)-1-Pyrroline-5-carboxylate + Hydroquinone (R01253, EC 1.5.5.2). Catalysed by RHH-type transcriptional regulator, proline utilization regulon repressor / proline dehydrogenase / delta 1-pyrroline-5-carboxylate dehydrogenase: putA (FIV01_18025).
* ATP + Glycerol <=> ADP + sn-Glycerol 3-phosphate (R00847, EC 2.7.1.30). Catalysed by glycerol kinase: glpK (FIV01_16330).
* Links Triacylglycerol and 1,2-Diacyl-sn-glycerol. Triacylglycerol + H2O <=> 1,2-Diacyl-sn-glycerol + Fatty acid (R02250, EC 3.1.1.3). Catalysed by triacylglycerol lipase: lip (FIV01_06220), FIV01_08930.
* CDP-diacylglycerol <=> Phosphatidylserine. CDP-diacylglycerol + L-Serine <=> CMP + Phosphatidylserine (R01800, EC 2.7.8.8). Catalysed by CDP-diacylglycerol---serine O-phosphatidyltransferase: pssA (FIV01_00830).
* Phosphatidylserine <=> Phosphatidylethanolamine. Phosphatidylserine <=> Phosphatidylethanolamine + CO2 (R02055, EC 4.1.1.65). Catalysed by phosphatidylserine decarboxylase: psd (FIV01_01370).
* Phosphatidate <=> CDP-diacylglycerol. CTP + Phosphatidate <=> Diphosphate + CDP-diacylglycerol (R01799, EC 2.7.7.41). Catalysed by phosphatidate cytidylyltransferase: cdsA (FIV01_11215).
* Phosphatidate <=> 1-Acyl-sn-glycerol 3-phosphate. Phosphatidate + CoA <=> 1-Acyl-sn-glycerol 3-phosphate + Acyl-CoA (R02241, EC 2.3.1.51). Catalysed by 1-acyl-sn-glycerol-3-phosphate acyltransferase: plsC1 (FIV01_03205), plsC2 (FIV01_12910).
* Phosphatidylcholine <=> 1,2-Diacyl-sn-glycerol. Phosphatidylcholine + H2O <=> 1,2-Diacyl-sn-glycerol + Choline phosphate (R01312, EC 3.1.4.3). Catalysed by phospholipase C: plcN (FIV01_09240).
* 1,2-Diacyl-sn-glycerol <=> Phosphatidate. ATP + 1,2-Diacyl-sn-glycerol <=> ADP + Phosphatidate (R02240, EC 2.7.1.107). Catalysed by diacylglycerol kinase (ATP): dgkA (FIV01_13775).
* Phosphatidylethanolamine <=> 1,2-Diacyl-sn-glycerol. Phosphatidylethanolamine + H2O <=> 1,2-Diacyl-sn-glycerol + Ethanolamine phosphate (R02052, EC 3.1.4.3). Catalysed by phospholipase C: plcN.
* ADP <=> ATP. ATP + NDP <=> ADP + Nucleoside triphosphate (R00331, EC 2.7.4.6). Catalysed by nucleoside-diphosphate kinase: ndk (FIV01_02880).
* L-Glutamate 5-semialdehyde <=> L-Glutamyl 5-phosphate. L-Glutamate 5-semialdehyde + Orthophosphate + NADP+ <=> L-Glutamyl 5-phosphate + NADPH + H+ (R03313, EC 1.2.1.41). Catalysed by glutamate-5-semialdehyde dehydrogenase: proA (FIV01_11305).
* N-Acetyl-L-glutamate 5-semialdehyde <=> N-Acetyl-L-glutamate 5-phosphate. N-Acetyl-L-glutamate 5-semialdehyde + Orthophosphate + NADP+ <=> N-Acetyl-L-glutamate 5-phosphate + NADPH + H+ (R03443, EC 1.2.1.38). Catalysed by N-acetyl-gamma-glutamyl-phosphate reductase: argC (FIV01_01085).
* sn-Glycerol 3-phosphate <=> Glycerone phosphate. sn-Glycerol 3-phosphate + NAD+ <=> Glycerone phosphate + NADH + H+ (R00842, EC 1.1.1.94). Catalysed by glycerol-3-phosphate dehydrogenase (NAD(P)+): gpsA (FIV01_01060).
* sn-Glycerol 3-phosphate <=> Glycerone phosphate. sn-Glycerol 3-phosphate + NADP+ <=> Glycerone phosphate + NADPH + H+ (R00844, EC 1.1.1.94). Catalysed by glycerol-3-phosphate dehydrogenase (NAD(P)+): gpsA.
* sn-Glycerol 3-phosphate <=> Glycerone phosphate. sn-Glycerol 3-phosphate + FAD <=> Glycerone phosphate + FADH2 (R00848, EC 1.1.5.3). Catalysed by glycerol-3-phosphate dehydrogenase: glpD (FIV01_16290).
* sn-Glycerol 3-phosphate <=> 1-Acyl-sn-glycerol 3-phosphate. sn-Glycerol 3-phosphate + Acyl-CoA <=> 1-Acyl-sn-glycerol 3-phosphate + CoA (R00851, EC 2.3.1.15). Catalysed by glycerol-3-phosphate O-acyltransferase: plsB (FIV01_13780).
* sn-Glycerol 3-phosphate <=> 1-Acyl-sn-glycerol 3-phosphate. Acyl phosphate + sn-Glycerol 3-phosphate <=> 1-Acyl-sn-glycerol 3-phosphate + Orthophosphate (R12241, EC 2.3.1.275). Catalysed by acyl phosphate:glycerol-3-phosphate acyltransferase: plsY (FIV01_12490).
* D-Ribulose 5-phosphate <=> D-Xylulose 5-phosphate (R01529, EC 5.1.3.1). Catalysed by ribulose-phosphate 3-epimerase: rpe (FIV01_01170).
* 2-Polyprenyl-6-methoxyphenol <=> 2-Polyprenyl-6-methoxy-1,4-benzoquinone. 2-Polyprenyl-6-methoxyphenol + Oxygen <=> 2-Polyprenyl-6-methoxy-1,4-benzoquinone + H2O (R08773, EC 1.14.13.-). Catalysed by 2-octaprenyl-6-methoxyphenol hydroxylase: ubiH.
* 2-Polyprenyl-6-methoxy-1,4-benzoquinone <=> 2-Polyprenyl-3-methyl-6-methoxy-1,4-benzoquinone. 2-Polyprenyl-6-methoxy-1,4-benzoquinone + S-Adenosyl-L-methionine <=> 2-Polyprenyl-3-methyl-6-methoxy-1,4-benzoquinone + S-Adenosyl-L-homocysteine (R08774). Catalysed by demethylmenaquinone methyltransferase / 2-methoxy-6-polyprenyl-1,4-benzoquinol methylase: ubiE.
* 2-Polyprenyl-3-methyl-6-methoxy-1,4-benzoquinone <=> 2-Polyprenyl-3-methyl-5-hydroxy-6-methoxy-1,4-benzoquinone. 2-Polyprenyl-3-methyl-6-methoxy-1,4-benzoquinone + Reduced acceptor + Oxygen <=> 2-Polyprenyl-3-methyl-5-hydroxy-6-methoxy-1,4-benzoquinone + Acceptor + H2O (R08775, EC 1.14.13.-). Catalysed by 3-demethoxyubiquinol 3-hydroxylase: ubiF.
* D-Fructose 6-phosphate <=> D-Fructose 1,6-bisphosphate. ATP + D-Fructose 6-phosphate <=> ADP + D-Fructose 1,6-bisphosphate (R00756, EC 2.7.1.11). Catalysed by 6-phosphofructokinase 1: pfkA (FIV01_01215).
* D-Fructose 1,6-bisphosphate <=> Glycerone phosphate + D-Glyceraldehyde 3-phosphate (R01068, EC 4.1.2.13). Catalysed by fructose-bisphosphate aldolase, class II: fbaA (FIV01_02035).
* D-Glyceraldehyde 3-phosphate <=> Glycerone phosphate (R01015, EC 5.3.1.1). Catalysed by triosephosphate isomerase (TIM): tpiA (FIV01_01250).
* D-Glyceraldehyde 3-phosphate <=> 3-Phospho-D-glyceroyl phosphate. D-Glyceraldehyde 3-phosphate + Orthophosphate + NAD+ <=> 3-Phospho-D-glyceroyl phosphate + NADH + H+ (R01061, EC 1.2.1.12). Catalysed by glyceraldehyde 3-phosphate dehydrogenase (phosphorylating): gapA (FIV01_05305), gap2 (FIV01_19850).
* D-Glyceraldehyde 3-phosphate + D-Fructose 6-phosphate <=> D-Erythrose 4-phosphate + D-Xylulose 5-phosphate. D-Fructose 6-phosphate + D-Glyceraldehyde 3-phosphate <=> D-Erythrose 4-phosphate + D-Xylulose 5-phosphate (R01067, EC 2.2.1.1). Catalysed by transketolase: tktA1 (FIV01_02010), tktA2 (FIV01_15855).
* D-Glyceraldehyde 3-phosphate + Sedoheptulose 7-phosphate <=> D-Xylulose 5-phosphate + D-Ribose 5-phosphate. Sedoheptulose 7-phosphate + D-Glyceraldehyde 3-phosphate <=> D-Ribose 5-phosphate + D-Xylulose 5-phosphate (R01641, EC 2.2.1.1). Catalysed by transketolase: tktA1, tktA2.
* D-Ribose 5-phosphate <=> 5-Phospho-alpha-D-ribose 1-diphosphate. ATP + D-Ribose 5-phosphate <=> AMP + 5-Phospho-alpha-D-ribose 1-diphosphate (R01049, EC 2.7.6.1). Catalysed by ribose-phosphate pyrophosphokinase: prs (FIV01_04000).
* D-Ribose 5-phosphate <=> D-Ribulose 5-phosphate (R01056, EC 5.3.1.6). Catalysed by ribose 5-phosphate isomerase A: rpiA (FIV01_02290).
* D-Glyceraldehyde 3-phosphate + Sedoheptulose 7-phosphate <=> D-Erythrose 4-phosphate + D-Fructose 6-phosphate. Sedoheptulose 7-phosphate + D-Glyceraldehyde 3-phosphate <=> D-Erythrose 4-phosphate + D-Fructose 6-phosphate (R08575, EC 2.2.1.2). Catalysed by transaldolase: talB (FIV01_15850).
* D-Fructose 6-phosphate <=> D-Fructose 1,6-bisphosphate. D-Fructose 1,6-bisphosphate + H2O <=> D-Fructose 6-phosphate + Orthophosphate (R00762, EC 3.1.3.11). Catalysed by fructose-1,6-bisphosphatase II: glpX (FIV01_00950); fructose-1,6-bisphosphatase I: fbp (FIV01_01645).
* 2-Oxoadipate <=> Glutaryl-CoA. 2-Oxoadipate + CoA + NAD+ <=> Glutaryl-CoA + CO2 + NADH + H+ (R01933, EC 1.2.1.-). Catalysed by dihydrolipoyl dehydrogenase: pdhD, lpdA; 2-oxoglutarate dehydrogenase E2 component (dihydrolipoamide succinyltransferase): sucB.
* Indole <=> L-Tryptophan. L-Serine + Indole <=> L-Tryptophan + H2O (R00674, EC 4.2.1.20). Catalysed by tryptophan synthase alpha chain: trpA; tryptophan synthase beta chain: trpB.
* L-Arginine <=> L-Citrulline. L-Arginine + H2O <=> L-Citrulline + Ammonia (R00552, EC 3.5.3.6). Catalysed by arginine deiminase: arcA2 (FIV01_12905), arcA3 (FIV01_13515).
* Prephenate <=> 3-(4-Hydroxyphenyl)pyruvate. Prephenate + NAD+ <=> 3-(4-Hydroxyphenyl)pyruvate + CO2 + NADH + H+ (R01728, EC 1.3.1.12). Catalysed by chorismate mutase / prephenate dehydrogenase: tyrA.
* Isocitrate <=> Oxalosuccinate. Isocitrate + NADP+ <=> Oxalosuccinate + NADPH + H+ (R01899, EC 1.1.1.42). Catalysed by isocitrate dehydrogenase: icd2 (FIV01_05510).
* Oxalosuccinate <=> 2-Oxoglutarate. Oxalosuccinate <=> 2-Oxoglutarate + CO2 (R00268, EC 1.1.1.42). Catalysed by isocitrate dehydrogenase: icd2.
* (S)-Malate <=> Fumarate. (S)-Malate <=> Fumarate + H2O (R01082, EC 4.2.1.2). Catalysed by fumarate hydratase, class I: fumB (FIV01_08610); fumarate hydratase, class II: fumC (FIV01_16795).
* D-Glucose 1-phosphate <=> alpha-D-Glucose 6-phosphate (R00959, EC 5.4.2.2). Catalysed by phosphoglucomutase: pgm (FIV01_10945).
* alpha-D-Glucose 6-phosphate <=> beta-D-Glucose 6-phosphate (R02739, EC 5.1.3.15, 5.3.1.9). Catalysed by glucose-6-phosphate 1-epimerase: yeaD (FIV01_05300); glucose-6-phosphate isomerase: pgi (FIV01_01585).
* beta-D-Glucose 6-phosphate <=> D-Glucono-1,5-lactone 6-phosphate. beta-D-Glucose 6-phosphate + NADP+ <=> D-Glucono-1,5-lactone 6-phosphate + NADPH + H+ (R02736, EC 1.1.1.363, 1.1.1.49). Catalysed by glucose-6-phosphate 1-dehydrogenase: zwf (FIV01_14940).
* D-Glucono-1,5-lactone 6-phosphate <=> 6-Phospho-D-gluconate. D-Glucono-1,5-lactone 6-phosphate + H2O <=> 6-Phospho-D-gluconate (R02035, EC 3.1.1.31). Catalysed by 6-phosphogluconolactonase: pgl (FIV01_14935).
* 6-Phospho-D-gluconate <=> D-Ribulose 5-phosphate. 6-Phospho-D-gluconate + NADP+ <=> D-Ribulose 5-phosphate + CO2 + NADPH + H+ (R01528, EC 1.1.1.44). Catalysed by 6-phosphogluconate dehydrogenase: gndA (FIV01_14930).
* 6-Phospho-D-gluconate <=> D-Ribulose 5-phosphate. 6-Phospho-D-gluconate + NAD+ <=> D-Ribulose 5-phosphate + CO2 + NADH + H+ (R10221, EC 1.1.1.343). Catalysed by 6-phosphogluconate dehydrogenase: gndA.
* beta-D-Glucose 6-phosphate <=> D-Glucono-1,5-lactone 6-phosphate. beta-D-Glucose 6-phosphate + NAD+ <=> D-Glucono-1,5-lactone 6-phosphate + NADH + H+ (R10907, EC 1.1.1.363). Catalysed by glucose-6-phosphate 1-dehydrogenase: zwf.
* alpha-D-Glucose 6-phosphate <=> beta-D-Fructose 6-phosphate (R02740, EC 5.3.1.9). Catalysed by glucose-6-phosphate isomerase: pgi.
* alpha-D-Glucose 6-phosphate <=> D-Fructose 6-phosphate (R13199, EC 5.3.1.9). Catalysed by glucose-6-phosphate isomerase: pgi.
* D-Glucose 1-phosphate <=> D-Glucose 6-phosphate (R08639, EC 5.4.2.2). Catalysed by phosphoglucomutase: pgm.
* D-Glucose 6-phosphate <=> D-Fructose 6-phosphate (R00771, EC 5.3.1.9). Catalysed by glucose-6-phosphate isomerase: pgi.
* 1D-myo-Inositol 3-phosphate <=> myo-Inositol. 1D-myo-Inositol 3-phosphate + H2O <=> myo-Inositol + Orthophosphate (R01187, EC 3.1.3.25). Catalysed by myo-inositol-1(or 4)-monophosphatase: suhB (FIV01_02825).
* Starch <=> D-Glucose 1-phosphate. Starch + Orthophosphate <=> Amylose + D-Glucose 1-phosphate (R02111, EC 2.4.1.1). Catalysed by glycogen phosphorylase: malP (FIV01_18255); 4-alpha-glucanotransferase: malQ (FIV01_18250); pullulanase: pulA (FIV01_16950).
* L-Homoserine <=> O-Succinyl-L-homoserine. Succinyl-CoA + L-Homoserine <=> CoA + O-Succinyl-L-homoserine (R01777, EC 2.3.1.46). Catalysed by homoserine O-succinyltransferase/O-acetyltransferase: metA (FIV01_06810).
* O-Succinyl-L-homoserine <=> Succinate + L-Cystathionine. O-Succinyl-L-homoserine + L-Cysteine <=> L-Cystathionine + Succinate (R03260, EC 2.5.1.48). Catalysed by cystathionine gamma-synthase: metB (FIV01_00975).
* Succinate <=> Succinyl-CoA. ATP + Succinate + CoA <=> ADP + Orthophosphate + Succinyl-CoA (R00405, EC 6.2.1.5). Catalysed by succinyl-CoA synthetase alpha subunit: sucD (FIV01_10890); succinyl-CoA synthetase beta subunit: sucC (FIV01_10895).
* Succinate <=> Fumarate. Quinone + Succinate <=> Hydroquinone + Fumarate (R02164, EC 1.3.5.1). Catalysed by succinate dehydrogenase flavoprotein subunit: sdhA (FIV01_10915); succinate dehydrogenase iron-sulfur subunit: sdhB (FIV01_10910); succinate dehydrogenase cytochrome b subunit: sdhC (FIV01_10925); succinate dehydrogenase membrane anchor subunit: sdhD (FIV01_10920); succinate dehydrogenase flavoprotein subunit: frdA (FIV01_01040); succinate dehydrogenase iron-sulfur subunit: frdB (FIV01_01035); succinate dehydrogenase subunit C: frdC (FIV01_01030); succinate dehydrogenase subunit D: frdD (FIV01_01025).
* L-Threonine <=> Glycine. L-Threonine <=> Glycine + Acetaldehyde (R00751, EC 4.1.2.48). Catalysed by threonine aldolase: ltaE (FIV01_14755).
* L-Threonine <=> 2-Oxobutanoate. L-Threonine <=> 2-Oxobutanoate + Ammonia (R00996, EC 4.3.1.19). Catalysed by threonine dehydratase: ilvA.
* Penicillin <=> Penicilloic acid. Penicillin + H2O <=> Penicilloic acid (R06363, EC 3.5.2.6). Catalysed by beta-lactamase class A: carB2 (FIV01_18005).
* Fe-coproporphyrin III <=> Coproporphyrin III. Fe-coproporphyrin III + 2 H+ <=> Coproporphyrin III + Fe2+ (R11329, EC 4.99.1.9). Catalysed by protoporphyrin/coproporphyrin ferrochelatase: hemH.
* Aminofructose 6-phosphate <=> Iminoerythrose 4-phosphate. Aminofructose 6-phosphate + D-Ribose 5-phosphate <=> Iminoerythrose 4-phosphate + Sedoheptulose 7-phosphate (R06590, EC 2.2.1.1). Catalysed by transketolase: tktA1, tktA2.
* AMP <=> ADP. ATP + AMP <=> 2 ADP (R00127, EC 2.7.4.3). Catalysed by adenylate kinase: adk (FIV01_03745).
* IMP <=> 1-(5'-Phosphoribosyl)-5-formamido-4-imidazolecarboxamide. IMP + H2O <=> 1-(5'-Phosphoribosyl)-5-formamido-4-imidazolecarboxamide (R01127, EC 3.5.4.10). Catalysed by phosphoribosylaminoimidazolecarboxamide formyltransferase / IMP cyclohydrolase: purH (FIV01_13640).
* IMP <=> Xanthosine 5'-phosphate. IMP + NAD+ + H2O <=> Xanthosine 5'-phosphate + NADH + H+ (R01130, EC 1.1.1.205). Catalysed by IMP dehydrogenase: guaB2 (FIV01_03165).
* Xanthosine 5'-phosphate <=> Xanthine. Xanthosine 5'-phosphate + Diphosphate <=> Xanthine + 5-Phospho-alpha-D-ribose 1-diphosphate (R02142, EC 2.4.2.22, 2.4.2.8). Catalysed by hypoxanthine phosphoribosyltransferase: hpt (FIV01_12305); xanthine phosphoribosyltransferase: gpt (FIV01_11325).
* Xanthosine 5'-phosphate <=> Xanthosine. Xanthosine 5'-phosphate + H2O <=> Xanthosine + Orthophosphate (R02719, EC 3.1.3.5). Catalysed by 5'-nucleotidase: FIV01_16160; 5'/3'-nucleotidase: surE (FIV01_12450); 5'-nucleotidase / UDP-sugar diphosphatase: yfkN (FIV01_04045).
* Xanthosine <=> Xanthine. Xanthosine + Orthophosphate <=> Xanthine + alpha-D-Ribose 1-phosphate (R02297, EC 2.4.2.1). Catalysed by purine-nucleoside phosphorylase: deoD1 (FIV01_11530), deoD2 (FIV01_17735).
* L-Asparagine <=> L-Aspartate. L-Asparagine + H2O <=> L-Aspartate + Ammonia (R00485, EC 3.5.1.1). Catalysed by L-asparaginase: ansA (FIV01_09995); L-asparaginase / beta-aspartyl-peptidase: iaaA (FIV01_13400).
* Sulfate <=> Adenylyl sulfate. ATP + Sulfate <=> Diphosphate + Adenylyl sulfate (R00529, EC 2.7.7.4). Catalysed by sulfate adenylyltransferase subunit 1: cysN (FIV01_13175); sulfate adenylyltransferase subunit 2: cysD (FIV01_13180).
* L-Asparagine <=> L-Aspartate. ATP + L-Aspartate + L-Glutamine + H2O <=> AMP + Diphosphate + L-Asparagine + L-Glutamate (R00578, EC 6.3.5.4). Catalysed by asparagine synthase (glutamine-hydrolysing): asnB (FIV01_11005).
* N-Acetylornithine <=> L-Ornithine. N-Acetylornithine + H2O <=> Acetate + L-Ornithine (R00669, EC 3.5.1.16). Catalysed by acetylornithine deacetylase: argE (FIV01_01080).
* Ethanol <=> Acetaldehyde. Ethanol + NAD+ <=> Acetaldehyde + NADH + H+ (R00754, EC 1.1.1.1). Catalysed by S-(hydroxymethyl)glutathione dehydrogenase / alcohol dehydrogenase: frmA (FIV01_20050); acetaldehyde dehydrogenase / alcohol dehydrogenase: adhE2 (FIV01_05065).
* 5-Phosphoribosylamine <=> 5-Phospho-alpha-D-ribose 1-diphosphate. 5-Phosphoribosylamine + Diphosphate + L-Glutamate <=> L-Glutamine + 5-Phospho-alpha-D-ribose 1-diphosphate + H2O (R01072, EC 2.4.2.14). Catalysed by amidophosphoribosyltransferase: purF (FIV01_10505).
* L-Leucine <=> 4-Methyl-2-oxopentanoate. L-Leucine + 2-Oxoglutarate <=> 4-Methyl-2-oxopentanoate + L-Glutamate (R01090, EC 2.6.1.42). Catalysed by branched-chain amino acid aminotransferase: ilvE.
* Butanoyl-CoA <=> Crotonoyl-CoA. Butanoyl-CoA + NAD+ <=> Crotonoyl-CoA + NADH + H+ (R01171, EC 1.3.1.44). Catalysed by enoyl-[acyl-carrier protein] reductase / trans-2-enoyl-CoA reductase (NAD+): FIV01_05920.
* Apo-[acyl-carrier protein] <=> Acyl-carrier protein. CoA + Apo-[acyl-carrier protein] <=> Adenosine 3',5'-bisphosphate + Acyl-carrier protein (R01625, EC 2.7.8.7). Catalysed by holo-[acyl-carrier protein] synthase: acpS (FIV01_02400); enterobactin synthetase component D / holo-[acyl-carrier protein] synthase: npt.
* (S)-3-Hydroxybutanoyl-CoA <=> Acetoacetyl-CoA. (S)-3-Hydroxybutanoyl-CoA + NAD+ <=> Acetoacetyl-CoA + NADH + H+ (R01975, EC 1.1.1.35). Catalysed by 3-hydroxyacyl-CoA dehydrogenase / enoyl-CoA hydratase / 3-hydroxybutyryl-CoA epimerase: fadJ (FIV01_10305); 3-hydroxyacyl-CoA dehydrogenase / enoyl-CoA hydratase / 3-hydroxybutyryl-CoA epimerase / enoyl-CoA isomerase: fadB (FIV01_14615).
* N-Acetylornithine <=> N-Acetyl-L-glutamate 5-semialdehyde. N-Acetylornithine + 2-Oxoglutarate <=> N-Acetyl-L-glutamate 5-semialdehyde + L-Glutamate (R02283, EC 2.6.1.11). Catalysed by acetylornithine/N-succinyldiaminopimelate aminotransferase: aruC (FIV01_13475).
* (S)-3-Hydroxybutanoyl-CoA <=> Crotonoyl-CoA. (S)-3-Hydroxybutanoyl-CoA <=> Crotonoyl-CoA + H2O (R03026, EC 4.2.1.17). Catalysed by 3-hydroxyacyl-CoA dehydrogenase / enoyl-CoA hydratase / 3-hydroxybutyryl-CoA epimerase: fadJ; 3-hydroxyacyl-CoA dehydrogenase / enoyl-CoA hydratase / 3-hydroxybutyryl-CoA epimerase / enoyl-CoA isomerase: fadB.
* Links (S)-2-Methylbutanoyl-CoA and CoA. (S)-2-Methylbutanoyl-CoA + Enzyme N6-(dihydrolipoyl)lysine <=> CoA + [Dihydrolipoyllysine-residue (2-methylpropanoyl)transferase] S-(2-methylbutanoyl)dihydrolipoyllysine (R03174, EC 2.3.1.168). Catalysed by 2-oxoisovalerate dehydrogenase E2 component (dihydrolipoyl transacylase): pdhC (FIV01_15965).
* 5-Phosphoribosylamine <=> 5'-Phosphoribosylglycinamide. ATP + 5-Phosphoribosylamine + Glycine <=> ADP + Orthophosphate + 5'-Phosphoribosylglycinamide (R04144, EC 6.3.4.13). Catalysed by phosphoribosylamine---glycine ligase: purD (FIV01_13645).
* 5'-Phosphoribosylglycinamide <=> 5'-Phosphoribosyl-N-formylglycinamide. 10-Formyltetrahydrofolate + 5'-Phosphoribosylglycinamide <=> Tetrahydrofolate + 5'-Phosphoribosyl-N-formylglycinamide (R04325, EC 2.1.2.2). Catalysed by phosphoribosylglycinamide formyltransferase 1: purN (FIV01_03435).
* 5'-Phosphoribosyl-N-formylglycinamide <=> 2-(Formamido)-N1-(5'-phosphoribosyl)acetamidine. ATP + 5'-Phosphoribosyl-N-formylglycinamide + L-Glutamine + H2O <=> ADP + Orthophosphate + 2-(Formamido)-N1-(5'-phosphoribosyl)acetamidine + L-Glutamate (R04463, EC 6.3.5.3). Catalysed by phosphoribosylformylglycinamidine synthase: purL (FIV01_03365).
* 2-(Formamido)-N1-(5'-phosphoribosyl)acetamidine <=> Aminoimidazole ribotide. ATP + 2-(Formamido)-N1-(5'-phosphoribosyl)acetamidine <=> ADP + Orthophosphate + Aminoimidazole ribotide (R04208, EC 6.3.3.1). Catalysed by phosphoribosylformylglycinamidine cyclo-ligase: purM (FIV01_03440).
* Aminoimidazole ribotide <=> 5-Carboxyamino-1-(5-phospho-D-ribosyl)imidazole. ATP + Aminoimidazole ribotide + HCO3- <=> ADP + Orthophosphate + 5-Carboxyamino-1-(5-phospho-D-ribosyl)imidazole (R07404, EC 6.3.4.18). Catalysed by 5-(carboxyamino)imidazole ribonucleotide synthase: purK (FIV01_00340).
* 5-Carboxyamino-1-(5-phospho-D-ribosyl)imidazole <=> 1-(5-Phospho-D-ribosyl)-5-amino-4-imidazolecarboxylate (R07405, EC 5.4.99.18). Catalysed by 5-(carboxyamino)imidazole ribonucleotide mutase: purE (FIV01_00345).
* 1-(5-Phospho-D-ribosyl)-5-amino-4-imidazolecarboxylate <=> 1-(5'-Phosphoribosyl)-5-amino-4-(N-succinocarboxamide)-imidazole. ATP + 1-(5-Phospho-D-ribosyl)-5-amino-4-imidazolecarboxylate + L-Aspartate <=> ADP + Orthophosphate + 1-(5'-Phosphoribosyl)-5-amino-4-(N-succinocarboxamide)-imidazole (R04591, EC 6.3.2.6). Catalysed by phosphoribosylaminoimidazole-succinocarboxamide synthase: purC (FIV01_07955).
* 1-(5'-Phosphoribosyl)-5-amino-4-(N-succinocarboxamide)-imidazole <=> 1-(5'-Phosphoribosyl)-5-amino-4-imidazolecarboxamide. 1-(5'-Phosphoribosyl)-5-amino-4-(N-succinocarboxamide)-imidazole <=> Fumarate + 1-(5'-Phosphoribosyl)-5-amino-4-imidazolecarboxamide (R04559, EC 4.3.2.2). Catalysed by adenylosuccinate lyase: purB (FIV01_06040).
* 1-(5'-Phosphoribosyl)-5-amino-4-imidazolecarboxamide <=> 1-(5'-Phosphoribosyl)-5-formamido-4-imidazolecarboxamide. 10-Formyltetrahydrofolate + 1-(5'-Phosphoribosyl)-5-amino-4-imidazolecarboxamide <=> Tetrahydrofolate + 1-(5'-Phosphoribosyl)-5-formamido-4-imidazolecarboxamide (R04560, EC 2.1.2.3). Catalysed by phosphoribosylaminoimidazolecarboxamide formyltransferase / IMP cyclohydrolase: purH.
* (2S,3S)-3-Hydroxy-2-methylbutanoyl-CoA <=> 2-Methylacetoacetyl-CoA. (2S,3S)-3-Hydroxy-2-methylbutanoyl-CoA + NAD+ <=> 2-Methylacetoacetyl-CoA + NADH + H+ (R04203, EC 1.1.1.35). Catalysed by 3-hydroxyacyl-CoA dehydrogenase / enoyl-CoA hydratase / 3-hydroxybutyryl-CoA epimerase: fadJ; 3-hydroxyacyl-CoA dehydrogenase / enoyl-CoA hydratase / 3-hydroxybutyryl-CoA epimerase / enoyl-CoA isomerase: fadB.
* (2S,3S)-3-Hydroxy-2-methylbutanoyl-CoA <=> 2-Methylbut-2-enoyl-CoA. (2S,3S)-3-Hydroxy-2-methylbutanoyl-CoA <=> 2-Methylbut-2-enoyl-CoA + H2O (R04204, EC 4.2.1.17). Catalysed by 3-hydroxyacyl-CoA dehydrogenase / enoyl-CoA hydratase / 3-hydroxybutyryl-CoA epimerase: fadJ; 3-hydroxyacyl-CoA dehydrogenase / enoyl-CoA hydratase / 3-hydroxybutyryl-CoA epimerase / enoyl-CoA isomerase: fadB.
* 2-Octaprenyl-6-methoxy-1,4-benzoquinone <=> 2-Octaprenyl-3-methyl-6-methoxy-1,4-benzoquinone. 2-Octaprenyl-6-methoxy-1,4-benzoquinone + S-Adenosyl-L-methionine <=> 2-Octaprenyl-3-methyl-6-methoxy-1,4-benzoquinone + S-Adenosyl-L-homocysteine (R04990). Catalysed by demethylmenaquinone methyltransferase / 2-methoxy-6-polyprenyl-1,4-benzoquinol methylase: ubiE.
* 2-Octaprenyl-3-methyl-5-hydroxy-6-methoxy-1,4-benzoquinone <=> Ubiquinone-8. 2-Octaprenyl-3-methyl-5-hydroxy-6-methoxy-1,4-benzoquinone + S-Adenosyl-L-methionine <=> Ubiquinone-8 + S-Adenosyl-L-homocysteine (R05614, EC 2.1.1.64). Catalysed by 2-polyprenyl-6-hydroxyphenyl methylase / 3-demethylubiquinone-9 3-methyltransferase: ubiG2.
* UDP-glucose <=> D-Glucose 1-phosphate. UTP + D-Glucose 1-phosphate <=> Diphosphate + UDP-glucose (R00289, EC 2.7.7.9). Catalysed by UTP--glucose-1-phosphate uridylyltransferase: gtaB (FIV01_01705).
* (S)-3-Methyl-2-oxopentanoic acid + Enzyme N6-(lipoyl)lysine <=> [Dihydrolipoyllysine-residue (2-methylpropanoyl)transferase] S-(2-methylbutanoyl)dihydrolipoyllysine + CO2 (R04225, EC 1.2.4.4). Catalysed by 2-oxoisovalerate dehydrogenase E1 component subunit alpha: pdhA (FIV01_15955); 2-oxoisovalerate dehydrogenase E1 component subunit beta: pdhB (FIV01_15960).
* Enzyme N6-(dihydrolipoyl)lysine + NAD+ <=> Enzyme N6-(lipoyl)lysine + NADH + H+ (R07618, EC 1.8.1.4). Catalysed by dihydrolipoyl dehydrogenase: pdhD, lpdA.

[Other genes on the map]
* glpE2 (FIV01_13805): Thiosulfate sulfurtransferase GlpE [K02439; EC 2.8.1.1]
* plsX (FIV01_09880): Phosphate acyltransferase [K03621; EC 2.3.1.274]

Name of this pathway: Biosynthesis of secondary metabolites - Vibrio aquimaris
KEGG pathway vaq01110

[Modules complete in this genome]
* Valine/isoleucine biosynthesis, pyruvate => valine / 2-oxobutanoate => isoleucine (M00019)
* Cysteine biosynthesis, serine => cysteine (M00021)
* Shikimate pathway, phosphoenolpyruvate + erythrose-4P => chorismate (M00022)
* Tryptophan biosynthesis, chorismate => tryptophan (M00023)
* Phenylalanine biosynthesis, chorismate => phenylpyruvate => phenylalanine (M00024)
* Riboflavin biosynthesis, plants and bacteria, GTP => riboflavin/FMN/FAD (M00125)
* Histidine biosynthesis, PRPP => histidine (M00026)
* Glyoxylate cycle (M00012)
* Menaquinone biosynthesis, chorismate (+ polyprenyl-PP) => menaquinol (M00116)
* Ubiquinone biosynthesis, prokaryotes, chorismate (+ polyprenyl-PP) => ubiquinol (M00117)
* Threonine biosynthesis, aspartate => homoserine => threonine (M00018)
* Heme biosynthesis, plants and bacteria, glutamate => heme (M00121)
* Leucine biosynthesis, 2-oxoisovalerate => 2-oxoisocaproate (M00432)
* Vibrioferrin biosynthesis, serine + citrate => vibrioferrin (M01059)
